Cysteine Metabolism in Mus musculus
Subsystem of iSS1393 (opencobra/cobratoolbox), a genome-scale metabolic model of Mus musculus. It holds 19 reactions and 9 genes.

1. 2-Aminoacrylate sulfotransferase
   2-aminoacrylic acid + NADPH + 3'-Phosphoadenylyl sulfate -> L-cysteate(1-) + NADP+ + Adenosine 3',5'-bisphosphate  (cytosol)

2. L-Cysteate:2-oxoglutarate aminotransferase, EC 2.6.1.1
   L-cysteate(1-) + 2-Oxoglutarate <-> L-Glutamate + 3-sulfonatopyruvate(2-)  (cytosol)
   Genes: Got1

3. L-sulfolactate dehydrogenase (NAD+), EC 1.1.1.310
   NAD+ + (S)-3-sulfonatolactate(2-) <-> H+ + NADH + 3-sulfonatopyruvate(2-)  (cytosol)
   Genes: Mdh1b or Mdh1

4. cysteine transaminase, EC 2.6.1.1, 2.6.1.3
   2-Oxoglutarate + L-Cysteine <-> L-Glutamate + Mercaptopyruvate  (cytosol)
   Genes: Got1

5. 3-mercaptopyruvate sulfurtransferase, EC 2.8.1.2
   Hydrogen cyanide + Mercaptopyruvate -> H+ + pyruvate + Thiocyanate  (cytosol)
   Genes: Mpst

6. 3-sulfino-alanine transaminase (irreversible), EC 2.6.1.1
   H+ + 2-Oxoglutarate + 3-Sulfino-L-alanine -> L-Glutamate + 3-Sulfinopyruvate  (cytosol)
   Genes: Got1

7. 3-sulfinopyruvate hydrolase (spotaneous reaction), EC 3.13.1
   H2O + 3-Sulfinopyruvate -> H+ + pyruvate + Sulfite  (cytosol)

8. sulfite oxidase, EC 1.8.2.1
   H2O [cytosol] + Sulfite [cytosol] + 2 Ferricytochrome c [mitochondrion] -> 2 H+ [cytosol] + 2 Ferrocytochrome C [mitochondrion] + Sulfate [cytosol]
   Genes: Suox

9. 3-sulfino-alanine transaminase (irreversible), mitochondrial, EC 2.6.1.1
   H+ + 2-Oxoglutarate + 3-Sulfino-L-alanine -> L-Glutamate + 3-Sulfinopyruvate  (mitochondrion)
   Genes: Got2

10. 3-sulfinopyruvate hydrolase (spotaneous reaction), mitochondrial, EC 3.13.1
   H2O + 3-Sulfinopyruvate -> H+ + pyruvate + Sulfite  (mitochondrion)

11. cysteine transaminase (mitochondrial), EC 2.6.1.1, 2.6.1.3
   2-Oxoglutarate + L-Cysteine <-> L-Glutamate + Mercaptopyruvate  (mitochondrion)
   Genes: Got2

12. L-Cysteate:2-oxoglutarate aminotransferase, mitochondrial, EC 2.6.1.1
   2-Oxoglutarate + L-cysteate(1-) <-> L-Glutamate + 3-sulfonatopyruvate(2-)  (mitochondrion)
   Genes: Got2

13. L-sulfolactate dehydrogenase (NAD+), mitochondrial, EC 1.1.1.310
   NAD+ + (S)-3-sulfonatolactate(2-) <-> H+ + NADH + 3-sulfonatopyruvate(2-)  (mitochondrion)
   Genes: Mdh2

14. Cyanide sulfurtransferase, mitochondrial, EC 2.8.1.1
   Hydrogen cyanide + Thiosulfate -> H+ + Sulfite + Thiocyanate  (mitochondrion)
   Genes: Tst

15. Glutathione:cystine oxidoreductase, EC 1.8.4.4
   L-cystine + 2 Reduced glutathione <-> 2 L-Cysteine + Oxidized glutathione  (cytosol)

16. 3-mercaptolactate:cysteine reductase
   NAD+ + L-Cysteine + 3-Mercaptolactate -> H+ + NADH + 3-mercaptolactate-cysteine disulfide  (cytosol)

17. L-Cystine Lysteine-lyase (deaminating), EC 4.4.1.1, 4.4.1.8, 4.4.1.
   H2O + L-cystine -> Ammonium + pyruvate + 3-disulfanyl-L-alanine  (cytosol)

18. cystathionine g-lyase, EC 4.4.1.1
   H2O + L-Cystathionine -> Ammonium + L-Cysteine + 2-Oxobutanoate  (cytosol)
   Genes: Cth or Cth

19. L-sulfolactate transport (cytosol to extracellular)
   (S)-3-sulfonatolactate(2-) [cytosol] -> (S)-3-sulfonatolactate(2-) [extracellular space]